One subsystem of AGORA2 Myroides odoratimimus CCUG 12700, a genome-scale metabolic model of Myroides odoratimimus CCUG 12700, version 2.01: 9 reactions and 10 genes.
Reactions are grouped by the subsystem they have in other AGORA2 strains.

1. ATP synthase (four protons for one ATP), periplasmatic
   ADP [cytoplasm] + 4 H+ [periplasm] + phosphate [cytoplasm] -> ATP [cytoplasm] + H2O [cytoplasm] + 3 H+ [cytoplasm]

2. cytochrome-c oxidase (2 protons), EC 1.9.3.1
   2 Ferrocytochrome C + 2 H+ + 0.5 O2 -> 2 Ferricytochrome c + H2O  (cytoplasm)
   Genes: HMPREF9713_RS13295 or HMPREF9713_RS04425 or HMPREF9713_RS09655 or HMPREF9713_RS13350 or HMPREF9713_RS13300 or HMPREF9713_RS13355 or HMPREF9713_RS09665 or HMPREF9713_RS04415 or HMPREF9713_RS09665 or HMPREF9713_RS04410

3. cytochrome-c oxidase (H+/e- = 2), periplasmatic
   2 Ferrocytochrome C [cytoplasm] + 6 H+ [cytoplasm] + 0.5 O2 [cytoplasm] -> 2 Ferricytochrome c [cytoplasm] + H2O [cytoplasm] + 4 H+ [periplasm]

4. cytochrome oxidase bd (ubiquinol-8: 2 protons), periplasmatic
   2 H+ [cytoplasm] + 0.5 O2 [cytoplasm] + Ubiquinol-8 [cytoplasm] -> H2O [cytoplasm] + 2 H+ [periplasm] + Ubiquinone-8 [cytoplasm]

5. NADH dehydrogenase (ubiquinone-8 ), EC 1.6.5.3
   H+ + NADH + Ubiquinone-8 -> NAD+ + Ubiquinol-8  (cytoplasm)
   Genes: HMPREF9713_RS05950

6. NADH dehydrogenase (ubiquinone-8 & 3.5 protons), periplasmatic
   4.5 H+ [cytoplasm] + NADH [cytoplasm] + Ubiquinone-8 [cytoplasm] -> 3.5 H+ [periplasm] + NAD+ [cytoplasm] + Ubiquinol-8 [cytoplasm]

7. NADH dehydrogenase (demethylmenaquinone-8 & 0 protons), EC 1.6.5.3
   2-Demethylmenaquinone 8 + H+ + NADH -> 2-Demethylmenaquinol 8 + NAD+  (cytoplasm)
   Genes: HMPREF9713_RS05950

8. cytochrome oxidase bd (menaquinol-8: 2 protons), periplasmatic
   2 H+ [cytoplasm] + Menaquinol 8 [cytoplasm] + 0.5 O2 [cytoplasm] -> H2O [cytoplasm] + 2 H+ [periplasm] + Menaquinone 8 [cytoplasm]

9. NADH dehydrogenase (menaquinone-8 & 0 protons), EC 1.6.5.3
   H+ + Menaquinone 8 + NADH -> Menaquinol 8 + NAD+  (cytoplasm)
   Genes: HMPREF9713_RS05950

Subsystem: Respiration